Model Exported from COBRA Toolbox (emilpaulitz/PCM): MetaCyc:UDP-alpha-D-glucose biosynthesis
Organism: an organism or community that the file does not name
6 reactions and 2 genes.

- beta-D-glucose 6-phosphate + 0.0395638 prot_G01274 → Glucose 1-phosphate in the chloroplast. Phosphoglucomutase (EC 5.4.2.2), encoded by ATTul_0_5G50380.
- Glucose 1-phosphate + 0.11664 prot_G01274 → beta-D-glucose 6-phosphate in the chloroplast. Phosphoglucomutase (reversible) (EC 5.4.2.2), encoded by ATTul_0_5G50380.
- 2 H+, proton + Glucose 1-phosphate + 0.11664 prot_G01274 → D-Glucose 6-phosphate in the chloroplast. alpha-D-glucose 1,6-phosphomutase (EC 5.4.2.2), encoded by ATTul_0_5G50380.
- D-Glucose 6-phosphate + 0.0395638 prot_G01274 → 2 H+, proton + Glucose 1-phosphate in the chloroplast. alpha-D-glucose 1,6-phosphomutase (reversible) (EC 5.4.2.2), encoded by ATTul_0_5G50380.
- Uridine triphosphate + H+, proton + Glucose 1-phosphate + 0.0365105 prot_G00810 → Diphosphate, Pyrophosphate + UDP-Glucose in the chloroplast. UDPG pyrophosphorylase (EC 2.7.7.9), encoded by ATTul_0_3G50920.
- Diphosphate, Pyrophosphate + UDP-Glucose + 0.0365105 prot_G00810 → Uridine triphosphate + H+, proton + Glucose 1-phosphate in the chloroplast. UDPG pyrophosphorylase (reversible) (EC 2.7.7.9), encoded by ATTul_0_3G50920.

Genes: ATTul_0_5G50380, ATTul_0_3G50920